One subsystem of EMBL GEMs Wolbachia endosymbiont of Cimex lectularius wCle, a genome-scale metabolic model of Wolbachia endosymbiont of Cimex lectularius wCle: 4 reactions.
The model file names no subsystems; reactions are grouped by the subsystem or pathway that their identifiers have in BiGG, VMH, KEGG or MetaCyc, so a group may be only a fragment of its pathway.

- Acetyl-CoA + Decanoyl CoA ⇌ 3-Oxododecanoyl-CoA + CoA in the cytosol. Acetyl CoA C acyltransferase  decanoyl CoA (EC 2.3.1.16), no gene assigned.
- Acetyl-CoA + Dodecanoyl CoA n C120CoA ⇌ 3-Oxotetradecanoyl-CoA + CoA in the cytosol. Acetyl CoA C acyltransferase  dodecanoyl CoA, no gene assigned.
- NAD+ + Decanoyl CoA ⇌ Trans-Dec-2-enoyl-CoA + H+ + NADH in the cytosol. Acyl CoA dehydrogenase  decanoyl CoA (EC 1.1.1, 1.3.99.3), no gene assigned.
- NAD+ + Dodecanoyl CoA n C120CoA ⇌ H+ + NADH + Trans Dodec 2 enoyl CoA in the cytosol. Acyl CoA dehydrogenase  dodecanoyl CoA, no gene assigned.

Subsystem: Lipids